Thiamine metabolism in an organism or community that the file does not name
Subsystem of gapfilled_cpd00104_c0 (C-CoMP-STC/GEM-mit1002), a genome-scale metabolic model of an organism or community that the file does not name. It holds 7 reactions and 4 genes.
The model file names no subsystems; reactions are grouped by the subsystem or pathway that their identifiers have in BiGG, VMH, KEGG or MetaCyc, so a group may be only a fragment of its pathway.

1. ATP:4-amino-5-hydroxymethyl-2-methylpyrimidine 5-phosphotransferase, EC 2.7.1.49
   ATP + Toxopyrimidine -> ADP + H+ + 4-Amino-5-phosphomethyl-2-methylpyrimidine  (cytosol)
   Genes: 91

2. ATP:4-amino-2-methyl-5-phosphomethylpyrimidine phosphotransferase, EC 2.7.4.7
   ATP + H+ + 4-Amino-5-phosphomethyl-2-methylpyrimidine -> ADP + 4-Amino-2-methyl-5-diphosphomethylpyrimidine  (cytosol)
   Genes: 91

3. 2-methyl-4-amino-5-hydroxymethylpyrimidine-diphosphate:4-methyl-5-(2-phosphoethyl)-thiazole 2-methyl-4-aminopyridine-5-methenyltransferase, EC 2.5.1.3
   4-Methyl-5--2-phosphoethyl-thiazole + 4-Amino-2-methyl-5-diphosphomethylpyrimidine -> PPi + Thiamine phosphate  (cytosol)
   Genes: 91

4. ATP:thiamin-phosphate phosphotransferase, EC 2.7.4.16
   ATP + H+ + Thiamine phosphate -> ADP + TPP  (cytosol)
   Genes: 2605

5. thiamine-phosphate diphosphorylase, EC 2.5.1.3
   2 H+ + 4-Amino-2-methyl-5-diphosphomethylpyrimidine + 2-(2-Carboxy-4-methylthiazol-5-yl)ethyl phosphate -> CO2 + PPi + Thiamine phosphate  (cytosol)
   Genes: 91

6. thiC (gene name), EC 4.1.99.17
   S-Adenosyl-L-methionine + AIR <-> Formate + L-Methionine + H+ + CO + 4-Amino-5-phosphomethyl-2-methylpyrimidine + 5'-Deoxyadenosine  (cytosol)
   Genes: 92

7. 1-Deoxy-D-xylulose-5-phosphate pyruvate-lyase (carboxylating), EC 2.2.1.7
   Pyruvate + H+ + Glyceraldehyde3-phosphate -> CO2 + 1-deoxy-D-xylulose5-phosphate  (cytosol)
   Genes: 2603

Genes: 91, 2603, 2605, 92